One subsystem of KBase model GCF_000270245.1, a genome-scale metabolic model of Microlunatus phosphovorus NM-1: 36 reactions and 30 genes.
The model file names no subsystems; reactions are grouped by the subsystem or pathway that their identifiers have in BiGG, VMH, KEGG or MetaCyc, so a group may be only a fragment of its pathway.

- NADPH + 2 H+ + But-2-enoyl-[acyl-carrier protein] → NADP + Butyryl-ACP in the cytosol. Butyryl-[acyl-carrier protein]:malonyl-CoA C-acyltransferase(decarboxylating, oxoacyl- and enoyl-reducing and thioester-hydrolysing) (EC 1.3.1.10), encoded by MLP_RS09935.
- Butyryl-ACP + Malonyl-acyl-carrierprotein- → CO2 + 3-Oxohexanoyl-[acp] + ACP in the cytosol. butyryl-[acyl-carrier protein]:malonyl-[acyl-carrier-protein] C-acyltransferase (decarboxylating) (EC 2.3.1.179, 2.3.1.180, 2.3.1.41), encoded by MLP_RS20355 and MLP_RS16045 and MLP_RS01205.
- NADP + D-3-Hydroxyhexanoyl-[acp] ⇌ NADPH + 3-Oxohexanoyl-[acp] in the cytosol. (3R)-3-Hydroxyhexanoyl-[acyl-carrier-protein]:NADP+ oxidoreductase (EC 1.1.1.100, 2.3.1.85, 2.3.1.86), encoded by MLP_RS06335 and MLP_RS01565 and MLP_RS10275 and MLP_RS07170 and MLP_RS12970 and MLP_RS07130 and MLP_RS15075 and MLP_RS15895 and MLP_RS11805 and MLP_RS03220 and MLP_RS17885 and MLP_RS20450 and MLP_RS07870 and MLP_RS14135 and MLP_RS26510 and MLP_RS04230.
- CoA + H+ + hexadecanoyl-acp ⇌ Palmitoyl-CoA + ACP in the cytosol. [Acyl-carrier-protein] acetyltransferase, encoded by MLP_RS01255 and MLP_RS16035 and MLP_RS01260.
- H+ + Malonyl-CoA + ACP ⇌ CoA + Malonyl-acyl-carrierprotein- in the cytosol. Malonyl-CoA:[acyl-carrier-protein] S-malonyltransferase (EC 2.3.1.39, 2.3.1.85, 2.3.1.86), encoded by MLP_RS01255 and MLP_RS16035 and MLP_RS01260.
- H+ + Hexanoyl-ACP + Malonyl-acyl-carrierprotein- → CO2 + 3-oxooctanoyl-acp + ACP in the cytosol. hexanoyl-[acyl-carrier protein]:malonyl-[acyl-carrier-protein] C-acyltransferase (decarboxylating) (EC 2.3.1.179, 2.3.1.180, 2.3.1.41), encoded by MLP_RS20355 and MLP_RS16045 and MLP_RS01205.
- NADP + (R)-3-Hydroxyoctanoyl-[acyl-carrier protein] ⇌ NADPH + H+ + 3-oxooctanoyl-acp in the cytosol. (3R)-3-Hydroxyoctanoyl-[acyl-carrier-protein]:NADP+ oxidoreductase (EC 1.1.1.100, 2.3.1.85, 2.3.1.86), encoded by MLP_RS06335 and MLP_RS10275 and MLP_RS07170 and MLP_RS01565 and MLP_RS12970 and MLP_RS07130 and MLP_RS15075 and MLP_RS15895 and MLP_RS11805 and MLP_RS03220 and MLP_RS07870 and MLP_RS14135 and MLP_RS17885 and MLP_RS20450 and MLP_RS26510 and MLP_RS04230.
- Acetyl-CoA + ACP ⇌ CoA + Acetyl-ACP in the cytosol. acetyl-CoA:[acyl-carrier-protein] S-acetyltransferase (EC 2.3.1.179, 2.3.1.180, 2.3.1.38), encoded by MLP_RS20355 and MLP_RS16045 and MLP_RS01205.
- Malonyl-acyl-carrierprotein- + Acetyl-ACP → CO2 + Acetoacetyl-ACP + ACP in the cytosol. Acyl-[acyl-carrier-protein]:malonyl-[acyl-carrier-protein] C-acyltransferase (decarboxylating) (EC 2.3.1.179, 2.3.1.180, 2.3.1.41), encoded by MLP_RS20355 and MLP_RS16045 and MLP_RS01205.
- NADP + (R)-3-Hydroxybutanoyl-[acyl-carrier protein] ⇌ NADPH + Acetoacetyl-ACP in the cytosol. (3R)-3-Hydroxybutanoyl-[acyl-carrier protein]:NADP+ oxidoreductase (EC 1.1.1.100, 2.3.1.85, 2.3.1.86), encoded by MLP_RS06335 and MLP_RS01565 and MLP_RS10275 and MLP_RS07170 and MLP_RS12970 and MLP_RS07130 and MLP_RS15075 and MLP_RS15895 and MLP_RS11805 and MLP_RS17885 and MLP_RS03220 and MLP_RS20450 and MLP_RS07870 and MLP_RS14135 and MLP_RS26510 and MLP_RS04230.
- H2O + 2 NADP + CO2 + Myristoyl-ACP + ACP → 2 NADPH + 2 H+ + Dodecanoyl-ACP + Malonyl-acyl-carrierprotein- in the cytosol. fatty-acyl-ACP synthase (n-C14:0ACP), mitochondrial, no gene assigned.
- Dodecanoyl-ACP + Malonyl-acyl-carrierprotein- → CO2 + 3-oxotetradecanoyl-acp + ACP in the cytosol. dodecanoyl-[acyl-carrier-protein]:malonyl-[acyl-carrier-protein] C-acyltransferase (decarboxylating) (EC 2.3.1.179, 2.3.1.180, 2.3.1.41), encoded by MLP_RS20355 and MLP_RS16045 and MLP_RS01205.
- NADP + HMA ⇌ NADPH + 3-oxotetradecanoyl-acp in the cytosol. (3R)-3-Hydroxytetradecanoyl-[acyl-carrier-protein]:NADP+ oxidoreductase (EC 1.1.1.100, 2.3.1.85, 2.3.1.86), encoded by MLP_RS06335 and MLP_RS01565 and MLP_RS10275 and MLP_RS07170 and MLP_RS12970 and MLP_RS07130 and MLP_RS15075 and MLP_RS15895 and MLP_RS11805 and MLP_RS03220 and MLP_RS17885 and MLP_RS20450 and MLP_RS07870 and MLP_RS14135 and MLP_RS26510 and MLP_RS04230.
- Decanoyl-ACP + Malonyl-acyl-carrierprotein- → CO2 + 3-oxododecanoyl-acp + ACP in the cytosol. Decanoyl-[acyl-carrier protein]:malonyl-[acyl-carrier-protein] C-acyltransferase (decarboxylating) (EC 2.3.1.179, 2.3.1.180, 2.3.1.41), encoded by MLP_RS20355 and MLP_RS16045 and MLP_RS01205.
- NADP + D-3-Hydroxydodecanoyl-[acp] ⇌ NADPH + 3-oxododecanoyl-acp in the cytosol. (3R)-3-Hydroxydodecanoyl-[acyl-carrier-protein]:NADP+ oxidoreductase (EC 1.1.1.100, 2.3.1.85, 2.3.1.86), encoded by MLP_RS06335 and MLP_RS10275 and MLP_RS07170 and MLP_RS01565 and MLP_RS12970 and MLP_RS07130 and MLP_RS15075 and MLP_RS15895 and MLP_RS11805 and MLP_RS03220 and MLP_RS07870 and MLP_RS14135 and MLP_RS20450 and MLP_RS17885 and MLP_RS26510 and MLP_RS04230.
- Myristoyl-ACP + Malonyl-acyl-carrierprotein- → CO2 + 3-oxohexadecanoyl-acp + ACP in the cytosol. Tetradecanoyl-[acyl-carrier protein]:malonyl-[acyl-carrier-protein] C-acyltransferase (decarboxylating) (EC 2.3.1.179, 2.3.1.180, 2.3.1.41), encoded by MLP_RS20355 and MLP_RS16045 and MLP_RS01205.
- NADP + R-3-hydroxypalmitoyl-acyl-carrierprotein- ⇌ NADPH + 3-oxohexadecanoyl-acp in the cytosol. (3R)-3-Hydroxypalmitoyl-[acyl-carrier-protein]:NADP+ oxidoreductase (EC 1.1.1.100, 2.3.1.85, 2.3.1.86), encoded by MLP_RS06335 and MLP_RS01565 and MLP_RS07170 and MLP_RS10275 and MLP_RS12970 and MLP_RS07130 and MLP_RS15075 and MLP_RS15895 and MLP_RS11805 and MLP_RS17885 and MLP_RS03220 and MLP_RS20450 and MLP_RS14135 and MLP_RS07870 and MLP_RS26510 and MLP_RS04230.
- Octanoyl-ACP + Malonyl-acyl-carrierprotein- → CO2 + 3-oxodecanoyl-acp + ACP in the cytosol. Octanoyl-[acyl-carrier protein]:malonyl-[acyl-carrier-protein] C-acyltransferase (decarboxylating) (EC 2.3.1.179, 2.3.1.180, 2.3.1.41), encoded by MLP_RS20355 and MLP_RS16045 and MLP_RS01205.
- NADP + (R)-3-Hydroxydecanoyl-[acyl-carrier protein] ⇌ NADPH + H+ + 3-oxodecanoyl-acp in the cytosol. (3R)-3-Hydroxydecanoyl-[acyl-carrier-protein]:NADP+ oxidoreductase (EC 1.1.1.100, 2.3.1.85, 2.3.1.86), encoded by MLP_RS06335 and MLP_RS10275 and MLP_RS07170 and MLP_RS01565 and MLP_RS12970 and MLP_RS07130 and MLP_RS15075 and MLP_RS15895 and MLP_RS11805 and MLP_RS03220 and MLP_RS07870 and MLP_RS14135 and MLP_RS20450 and MLP_RS17885 and MLP_RS26510 and MLP_RS04230.
- ATP + H2CO3 + Holo-[carboxylase] ⇌ ADP + Phosphate + H+ + Carboxybiotin-carboxyl-carrier protein in the cytosol. biotin-carboxyl-carrier-protein:carbon-dioxide ligase (ADP-forming) (EC 6.3.4.14), encoded by MLP_RS09630 and MLP_RS06725.
- NADH + 2 H+ + (2E)-Dodecenoyl-[acp] → NAD + Dodecanoyl-ACP in the cytosol. Dodecanoyl-[acyl-carrier protein]:malonyl-CoA C-acyltransferase(decarboxylating, oxoacyl- and enoyl-reducing) (EC 1.3.1.9, 2.3.1.86), encoded by MLP_RS07175.
- NADPH + 2 H+ + (2E)-Tetradecenoyl-[acp] → NADP + Myristoyl-ACP in the cytosol. Tetradecanoyl-[acyl-carrier protein]:malonyl-CoA C-acyltransferase(decarboxylating, oxoacyl- and enoyl-reducing and thioester-hydrolysing) (EC 1.3.1.10, 2.3.1.85), encoded by MLP_RS09935.
- NADH + 2 H+ + (2E)-Decenoyl-[acp] → NAD + Decanoyl-ACP in the cytosol. Decanoyl-[acyl-carrier protein]:malonyl-CoA C-acyltransferase(decarboxylating, oxoacyl- and enoyl-reducing) (EC 1.3.1.9, 2.3.1.86), encoded by MLP_RS07175.
- NADPH + 2 H+ + (2E)-Decenoyl-[acp] → NADP + Decanoyl-ACP in the cytosol. Decanoyl-[acyl-carrier protein]:malonyl-CoA C-acyltransferase(decarboxylating, oxoacyl- and enoyl-reducing and thioester-hydrolysing) (EC 1.3.1.10, 2.3.1.85), encoded by MLP_RS09935.
- NADH + 2 H+ + But-2-enoyl-[acyl-carrier protein] → NAD + Butyryl-ACP in the cytosol. Butyryl-[acyl-carrier protein]:malonyl-CoA C-acyltransferase(decarboxylating, oxoacyl- and enoyl-reducing) (EC 1.3.1.9, 2.3.1.86), encoded by MLP_RS07175.
- NADH + H+ + (2E)-Octadecenoyl-[acp] ⇌ NAD + Stearoyl-[acyl-carrier protein] in the cytosol. rxn07579 (EC 1.3.1.-, 1.3.1.9), encoded by MLP_RS07175.
- ATP + CoA + hexadecenoate → PPi + AMP + Hexadecenoyl-CoA in the cytosol. fatty-acid--CoA ligase (hexadecenoate), peroxisomal, encoded by MLP_RS17890 and MLP_RS05140 and MLP_RS23525 and MLP_RS23165.
- NADPH + H+ + (2E)-Hexenoyl-[acp] → NADP + Hexanoyl-ACP in the cytosol. Hexanoyl-[acyl-carrier protein]:oxoacyl- and enoyl-reducing and thioester-hydrolysing) (EC 1.3.1.10, 1.3.1.39, 2.3.1.85), encoded by MLP_RS09935.
- NADH + H+ + (2E)-Octenoyl-[acp] → NAD + Octanoyl-ACP in the cytosol. Octanoyl-[acyl-carrier protein]:malonyl-CoA C-acyltransferase(decarboxylating, oxoacyl- and enoyl-reducing) (EC 1.3.1.9, 2.3.1.86), encoded by MLP_RS07175.
- ATP + CoA + Palmitate → PPi + AMP + H+ + Palmitoyl-CoA in the cytosol. Palmitate:CoA ligase (AMP-forming) (EC 6.2.1.3), encoded by MLP_RS17890 and MLP_RS05140 and MLP_RS23525 and MLP_RS23165.
- NADPH + H+ + (2E)-Hexadecenoyl-[acp] → NADP + hexadecanoyl-acp in the cytosol. Hexadecanoyl-[acyl-carrier protein:malonyl-CoA C-acyltransferase(decarboxylating, oxoacyl- and enoyl-reducing and thioester-hydrolysing) (EC 1.3.1.10, 2.3.1.85), encoded by MLP_RS09935.
- NADPH + 2 H+ + (2E)-Dodecenoyl-[acp] → NADP + Dodecanoyl-ACP in the cytosol. Dodecanoyl-[acyl-carrier protein]: malonyl-CoA C-acyltransferase(decarboxylating, oxoacyl- and enoyl-reducing and thioester-hydrolysing) (EC 1.3.1.10, 1.3.1.39, 2.3.1.85), encoded by MLP_RS09935.
- NADH + H+ + (2E)-Hexadecenoyl-[acp] → NAD + hexadecanoyl-acp in the cytosol. Hexadecanoyl-[acyl-carrier protein]:malonyl-CoA C-acyltransferase(decarboxylating, oxoacyl- and enoyl-reducing) (EC 1.3.1.9, 2.3.1.86), encoded by MLP_RS07175.
- NADH + 2 H+ + (2E)-Tetradecenoyl-[acp] → NAD + Myristoyl-ACP in the cytosol. Tetradecanoyl-[acyl-carrier protein]:malonyl-CoA C-acyltransferase(decarboxylating, oxoacyl- and enoyl-reducing) (EC 1.3.1.9, 2.3.1.86), encoded by MLP_RS07175.
- NADPH + H+ + (2E)-Octenoyl-[acp] → NADP + Octanoyl-ACP in the cytosol. Octanoyl-[acyl-carrier protein]:malonyl-CoA C-acyltransferase(decarboxylating, oxoacyl- and enoyl-reducing and thioester-hydrolysing) (EC 1.3.1.10, 1.3.1.39, 2.3.1.85), encoded by MLP_RS09935.
- NADH + H+ + (2E)-Hexenoyl-[acp] → NAD + Hexanoyl-ACP in the cytosol. Hexanoyl-[acyl-carrier protein]:malonyl-CoA C-acyltransferase(decarboxylating, oxoacyl- and enoyl-reducing) (EC 1.3.1.9, 2.3.1.86), encoded by MLP_RS07175.

Subsystem: Fatty acid biosynthesis